One subsystem of Path2Models BMID000000142785, a genome-scale metabolic model of Enterococcus faecium DO: 2 reactions and 4 genes.
The model assigns no subsystems; reactions are grouped by the KEGG pathway of their KEGG reaction, so a group may be only a fragment of its pathway. Arrows are two-way because the pipeline did not curate directions.

reaction | equation | compartment | EC | gene rule | PMID
pyruvate:pyruvate acetaldehydetransferase (decarboxylating) | H(+) + 2 pyruvate <=> CO(2) + 2-acetyllactate | intracellular | 2.2.1.6, 4.1.3.18 | HMPREF0351_11760 or MetaCyc_GAK_2572_MONOMER | -
2-Acetolactate carboxy-lyase | H(+) + 2-acetyllactate <=> CO(2) + (R)-acetoin | intracellular | 4.1.1.5 | HMPREF0351_11759 or MetaCyc_GAK_2573_MONOMER | -

Subsystem: C5-Branched dibasic acid metabolism